Fischerella-sp-NIES-3754 (paromita98/RECONSTRUCTION-OF-GENOME-SCALE-METABOLIC-MODEL): pyrimidine deoxyribonucleotides de novo biosynthesis I
Organism: an organism or community that the file does not name
48 reactions and 15 genes.

1. ATP phosphohydrolase (protein-secreting), EC 7.1.2.2, 3.6.3.14
   H2O + ATP → Phosphate + H+ + ADP  (cytosol)
   Genes: NZ_AP017305_1_3991529_3993037 or NZ_AP017305_1_1589378_1587714 or NZ_AP017305_1_1979844_1978474 or NZ_AP017305_1_2158480_2157734 or NZ_AP017305_1_2527697_2529160 or NZ_AP017305_1_2606310_2605150 or NZ_AP017305_1_3289421_3287631 or NZ_AP017305_1_3666786_3666019 or NZ_AP017305_1_3685748_3687217 or NZ_AP017305_1_459055_457340 or NZ_AP017305_1_4857315_4855636 or NZ_AP017305_1_5140669_5141430 or NZ_AP017305_1_5243425_5241941 or NZ_AP017305_1_5541099_5539606

2. NAD+ phosphohydrolase, EC 3.6.1.23, 3.6.1.9, 3.6.1.19
   H2O + NAD → 2 H+ + AMP + Nicotinamide ribonucleotide  (cytosol)

3. ATP:2'-deoxy-5-hydroxymethylcytidine-5'-diphosphate phosphotransferase, EC 2.7.4.6
   ATP + 2'-Deoxy-5-hydroxymethylcytidine-5'-diphosphate ⇌ ADP + 2'-Deoxy-5-hydroxymethylcytidine-5'-triphosphate  (cytosol)
   Genes: NZ_AP017305_1_3959331_3959777

4. ATP:UDP phosphotransferase, EC 2.7.4.6
   ATP + UDP ⇌ ADP + UTP  (cytosol)
   Genes: NZ_AP017305_1_3959331_3959777

5. UTP phosphohydrolase, EC 3.6.1.15
   H2O + UTP → Phosphate + H+ + UDP  (cytosol)

6. Uridine triphosphate pyrophosphohydrolase, EC 3.6.1.23, 3.6.1.9, 3.6.1.19
   H2O + UTP → PPi + 2 H+ + UMP  (cytosol)

7. FAD nucleotidohydrolase, EC 3.6.1.23, 3.6.1.9, 3.6.1.19
   H2O + FAD → 2 H+ + AMP + FMN  (cytosol)

8. UDP-glucose glucophosphohydrolase, EC 3.6.1.23, 3.6.1.9, 3.6.1.19
   H2O + UDP-glucose → 2 H+ + UMP + Glucose-1-phosphate  (cytosol)

9. ATP:GDP phosphotransferase, EC 2.7.4.6
   ATP + GDP ⇌ ADP + GTP  (cytosol)
   Genes: NZ_AP017305_1_3959331_3959777

10. GTP phosphohydrolase (vesicle-releasing), EC 3.6.1.15
   H2O + GTP → Phosphate + H+ + GDP  (cytosol)

11. GTP diphosphohydrolase (diphosphate-forming), EC 3.6.1.23, 3.6.1.9, 3.6.1.19
   H2O + GTP → PPi + 2 H+ + GMP  (cytosol)

12. 3'-phosphoadenylyl-sulfate sulfohydrolase, EC 3.6.1.23, 3.6.1.9, 3.6.1.19
   H2O + 3-phosphoadenylylsulfate → 2 H+ + Adenosine 3-5-bisphosphate + Sulfate  (cytosol)

13. Thiamin diphosphate phosphohydrolase, EC 3.6.1.15
   H2O + TPP → Phosphate + 2 H+ + Thiamine phosphate  (cytosol)

14. ATP:dTMP phosphotransferase, EC 2.7.4.12, 2.7.4.13, 2.7.4.9
   H+ + ATP + dTMP ⇌ ADP + dTDP  (cytosol)

15. ATP:dTDP phosphotransferase, EC 2.7.4.6
   ATP + dTDP ⇌ ADP + TTP  (cytosol)
   Genes: NZ_AP017305_1_3959331_3959777

16. NUCLEOSIDE-TRIPHOSPHATASE-RXN, EC 3.6.1.15
   H2O + TTP → Phosphate + H+ + dTDP  (cytosol)

17. XTP pyrophosphohydrolase, EC 3.6.1.23, 3.6.1.9, 3.6.1.19
   H2O + XTP → PPi + 2 H+ + XMP  (cytosol)

18. Deamino-NAD+ nucleotidohydrolase, EC 3.6.1.23, 3.6.1.9, 3.6.1.19
   H2O + Deamido-NAD → 2 H+ + AMP + Nicotinate ribonucleotide  (cytosol)

19. Dephospho-CoA nucleotidohydrolase, EC 3.6.1.23, 3.6.1.9, 3.6.1.19
   H2O + Dephospho-CoA → 2 H+ + AMP + Phosphopantetheine  (cytosol)

20. Dinucleotide nucleotidohydrolase, EC 3.6.1.23, 3.6.1.9, 3.6.1.19
   H2O + Dinucleotide → 2 Mononucleotide  (cytosol)

21. nucleoside-triphosphatase (XTP), EC 3.6.1.15
   H2O + XTP → Phosphate + H+ + XDP  (cytosol)

22. inosine triphosphate pyrophosphatase, EC 3.6.1.23, 3.6.1.9, 3.6.1.19
   H2O + 6-Thioinosine-5'-triphosphate → PPi + H+ + 6-Thioinosine 5'-monophosphate  (cytosol)

23. ATP:nucleoside-diphosphate phosphotransferase, EC 2.7.4.6
   ATP + NDP ⇌ ADP + NTP  (cytosol)
   Genes: NZ_AP017305_1_3959331_3959777

24. NTP phosphohydrolase, EC 3.6.1.15
   H2O + NTP → Phosphate + H+ + NDP  (cytosol)

25. CTP phosphohydrolase, EC 3.6.1.15
   H2O + CTP → Phosphate + H+ + CDP  (cytosol)

26. ATP:CDP phosphotransferase, EC 2.7.4.6
   ATP + CDP ⇌ ADP + CTP  (cytosol)
   Genes: NZ_AP017305_1_3959331_3959777

27. 2'-Deoxycytidine diphosphate:oxidized-thioredoxin 2'-oxidoreductase, EC 1.17.4.1
   CDP + trdrd → H2O + dCDP + trdox  (cytosol)

28. ATP:dCDP phosphotransferase, EC 2.7.4.6
   ATP + dCDP ⇌ ADP + dCTP  (cytosol)
   Genes: NZ_AP017305_1_3959331_3959777

29. nucleoside triphosphate phosphohydrolase, EC 3.6.1.15
   H2O + dCTP → Phosphate + H+ + dCDP  (cytosol)

30. 2'-Deoxyribonucleoside diphosphate:oxidized-thioredoxin 2'-oxidoreductase, EC 1.17.4.1
   H2O + trdox + 2'-Deoxyribonucleoside diphosphate ⇌ trdrd + Ribonucleoside diphosphate  (cytosol)

31. 2'-Deoxyadenosine 5'-diphosphate:oxidized-thioredoxin 2'-oxidoreductase, EC 1.17.4.1
   ADP + trdrd → H2O + dADP + trdox  (cytosol)

32. ATP:dADP phosphotransferase, EC 2.7.4.6
   ATP + dADP ⇌ ADP + dATP  (cytosol)
   Genes: NZ_AP017305_1_3959331_3959777

33. nucleoside triphosphate phosphohydrolase, EC 3.6.1.15
   H2O + dATP → Phosphate + H+ + dADP  (cytosol)

34. 2'-Deoxyguanosine 5'-diphosphate:oxidized-thioredoxin 2'-oxidoreductase, EC 1.17.4.1
   GDP + trdrd → H2O + dGDP + trdox  (cytosol)

35. ATP:dGDP phosphotransferase, EC 2.7.4.6
   ATP + dGDP ⇌ ADP + dGTP  (cytosol)
   Genes: NZ_AP017305_1_3959331_3959777

36. 2'-Deoxyguanosine 5'-triphosphate diphosphohydrolase, EC 3.6.1.23, 3.6.1.9, 3.6.1.19
   H2O + dGTP → PPi + 2 H+ + dGMP  (cytosol)

37. nucleoside triphosphate phosphohydrolase, EC 3.6.1.15
   H2O + dGTP → Phosphate + H+ + dGDP  (cytosol)

38. 2'-Deoxyuridine 5'-diphosphate:oxidized-thioredoxin 2'-oxidoreductase, EC 1.17.4.1
   UDP + trdrd → H2O + dUDP + trdox  (cytosol)

39. ATP:dUMP phosphotransferase, EC 2.7.4.12, 2.7.4.13, 2.7.4.9
   H+ + ATP + dUMP ⇌ ADP + dUDP  (cytosol)

40. ATP:dUDP phosphotransferase, EC 2.7.4.6
   ATP + dUDP ⇌ ADP + dUTP  (cytosol)
   Genes: NZ_AP017305_1_3959331_3959777

41. dUTP nucleotidohydrolase, EC 3.6.1.23, 3.6.1.9, 3.6.1.19
   H2O + dUTP → PPi + 2 H+ + dUMP  (cytosol)

42. dUTP nucleotidohydrolase, EC 3.6.1.15
   H2O + dUTP → Phosphate + H+ + dUDP  (cytosol)

43. ITP phosphohydrolase, EC 3.6.1.15
   H2O + ITP → Phosphate + H+ + IDP  (cytosol)

44. ATP:IDP phosphotransferase, EC 2.7.4.6
   ATP + IDP ⇌ ADP + ITP  (cytosol)
   Genes: NZ_AP017305_1_3959331_3959777

45. Inosine 5'-triphosphate pyrophosphohydrolase, EC 3.6.1.23, 3.6.1.9, 3.6.1.19
   H2O + ITP → PPi + 2 H+ + IMP  (cytosol)

46. ATP:dIDP phosphotransferase, EC 2.7.4.6
   ATP + dIDP ⇌ ADP + dITP  (cytosol)
   Genes: NZ_AP017305_1_3959331_3959777

47. 2'-Deoxyinosine-5'-triphosphate pyrophosphohydrolase, EC 3.6.1.23, 3.6.1.9, 3.6.1.19
   H2O + dITP → PPi + 2 H+ + dIMP  (cytosol)

48. nucleoside-triphosphatase (dITP), EC 3.6.1.15
   H2O + dITP → Phosphate + H+ + dIDP  (cytosol)